One subsystem of 1673725.3 (emmamglass/ProbioticsAndWomensHealth), a genome-scale metabolic model of Peptoniphilus lacydonensis: 11 reactions and 4 genes.
The model file names no subsystems; reactions are grouped by the subsystem or pathway that their identifiers have in BiGG, VMH, KEGG or MetaCyc, so a group may be only a fragment of its pathway.
Gene identifiers with a prefix, such as pspg:AK823_06965, appear to be sequence matches in KEGG and can belong to other species.

1. (S)-3-Hydroxyisobutyryl-CoA hydro-lyase, EC 4.2.1.17
   Methacrylyl-CoA + H2O ⇌ (S)-3-Hydroxyisobutyryl-CoA  (cytosol)
   Genes: pspg:AK823_06965

2. Unsaturated Acyl-Coa Hydratase, EC 4.2.1.17
   2-methyl-3-hydroxy-butyryl-CoA ⇌ Tiglyl-CoA + H2O  (cytosol)
   Genes: pspg:AK823_06965

3. (S)-Methylmalonate semialdehyde:NAD+ oxidoreductase, EC 1.2.1.3
   3-Oxo-2-methylpropanoate + H2O + NAD ⇌ Methylmalonate + NADH + 2 H+  (cytosol)
   Genes: faa:HMPREF0389_01027 or phar:NCTC13077_00186

4. Isovaleryl-Coa Dehydrogenase, EC 1.3.8.4, 1.3.99.10, 1.3.99.3
   Isovaleryl-CoA + FAD ⇌ FADH2 + Dimethylacryloyl-CoA  (cytosol)

5. Enoyl-Coa Hydratase, 3-Hydroxyisovaleryl-Coa Forming, EC 4.2.1.17
   Dimethylacryloyl-CoA + H2O ⇌ 3-Hydroxyisovaleryl-CoA  (cytosol)
   Genes: pspg:AK823_06965

6. L-Leucine:2-oxoglutarate aminotransferase, EC 2.6.1.42, 2.6.1.6, 2.6.1.67
   2-Oxoglutarate + L-Leucine ⇌ L-Glutamate + 4MOP  (cytosol)

7. 3-methyl-2-oxobutanoate dehydrogenase, 4-Methyl-2-oxopentanoate transforming, EC 1.2.4.4
   4MOP + TPP + H+ ⇌ 3-Methyl-1-hydroxybutyl-TPP + CO2  (cytosol)
   Genes: phm:PSMK_10410

8. Methylglutaconyl-Coa Hydratase, EC 4.2.1.18
   HMG-CoA ⇌ H2O + 3-Methylglutaconyl-CoA  (cytosol)

9. 3-methyl-2-oxobutanoate dehydrogenase, 3-Methyl-2-oxopentanoate transforming, EC 1.2.4.4
   3MOP + TPP + H+ ⇌ 2-Methyl-1-hydroxybutyl-TPP + CO2  (cytosol)
   Genes: phm:PSMK_10410

10. 3-methyl-2-oxobutanoate dehydrogenase, 2-Methyl-1-hydroxypropyl-ThPP transforming, EC 1.2.4.4
   2-Methyl-1-hydroxypropyl-TPP + Lipoamide ⇌ TPP + S-(2-Methylpropionyl)-dihydrolipoamide  (cytosol)
   Genes: phm:PSMK_10410

11. 3-methyl-2-oxobutanoate dehydrogenase, EC 1.2.4.4
   TPP + H+ + 3-Methyl-2-oxobutanoate ⇌ CO2 + 2-Methyl-1-hydroxypropyl-TPP  (cytosol)
   Genes: phm:PSMK_10410

Genes: pspg:AK823_06965, faa:HMPREF0389_01027, phar:NCTC13077_00186, phm:PSMK_10410

Subsystem: Valine, leucine and isoleucine degradation